Inositol phosphate metabolism in Clostridium botulinum (strain Langeland / NCTC 10281 / Type F)
Subsystem of Path2Models BMID000000140662, a genome-scale metabolic model of Clostridium botulinum (strain Langeland / NCTC 10281 / Type F). It holds 3 reactions and 4 genes.
The model assigns no subsystems; reactions are grouped by the KEGG pathway of their KEGG reaction, so a group may be only a fragment of its pathway. Arrows are two-way because the pipeline did not curate directions.

- glycerone phosphate <-> D-glyceraldehyde 3-phosphate in the intracellular. D-glyceraldehyde-3-phosphate aldose-ketose-isomerase (EC 5.3.1.1), encoded by CLI_0293 or MetaCyc_GJIE_273_MONOMER.
- H2O + a 1-phosphatidyl-1D-myo-inositol <-> 1,2-diacyl-sn-glycerol + 1D-myo-inositol 1-phosphate(2-) in the intracellular. 1-Phosphatidyl-D-myo-inositol inositolphosphohydrolase (EC 3.1.4.3, 4.6.1.13), encoded by CLI_2699.
- H2O + 1-phosphatidyl-1D-myo-inositol 3,4-bisphosphate <-> H(+) + 1D-myo-inositol 1,4,5-trisphosphate + 1,2-diacyl-sn-glycerol in the intracellular. 1-Phosphatidyl-1D-myo-inositol-4,5-bisphosphate inositoltrisphosphohydrolase (EC 3.1.4.11), encoded by MetaCyc_GJIE_2665_MONOMER.

Genes: CLI_0293, MetaCyc_GJIE_273_MONOMER, CLI_2699, MetaCyc_GJIE_2665_MONOMER